AGORA2 Enterococcus faecium H17243: Terpenoid backbone biosynthesis
Organism: Enterococcus faecium H17243
12 reactions and 5 genes.

- Glyceraldehyde 3-phosphate + H+ + Pyruvate → CO2 + 1-deoxy-D-xylulose 5-phosphate in the cytosol. 1-deoxy-D-xylulose 5-phosphate synthase (EC 4.1.3.37), encoded by 1157444.3.2643.peg. MetaNetX MNXR55306.
- 1-deoxy-D-xylulose 5-phosphate + H+ + NADPH → 2-C-methyl-D-erythritol 4-phosphate + NADP+ in the cytosol. 1-deoxy-D-xylulose reductoisomerase (EC 1.1.1.267), no gene assigned.
- 2-C-methyl-D-erythritol 4-phosphate + CTP + H+ → 4-(cytidine 5-diphospho)-2-C-methyl-D-erythritol + Diphosphate in the cytosol. 2-C-methyl-D-erythritol 4-phosphate cytidylyltransferase (EC 2.7.7.60), encoded by SI7_RS12545. MetaNetX MNXR69431.
- 4-(cytidine 5-diphospho)-2-C-methyl-D-erythritol + ATP → 2-phospho-4-(cytidine 5-diphospho)-2-C-methyl-D-erythritol + ADP + H+ in the cytosol. 4-(cytidine 5-diphospho)-2-C-methyl-D-erythritol kinase (EC 2.7.1.148), encoded by SI7_RS10820. MetaNetX MNXR1102.
- 2-phospho-4-(cytidine 5-diphospho)-2-C-methyl-D-erythritol → 2-C-methyl-D-erythritol 2,4-cyclodiphosphate + CMP in the cytosol. 2-C-methyl-D-erythritol 2,4-cyclodiphosphate synthase (EC 4.6.1.12), no gene assigned. MetaNetX MNXR3474.
- 2-C-methyl-D-erythritol 2,4-cyclodiphosphate + NADH → 1-hydroxy-2-methyl-2-(E)-butenyl 4-diphosphate + H2O + NAD+ in the cytosol. 2C-methyl-D-erythritol 2,4 cyclodiphosphate dehydratase (EC 1.17.7.1), no gene assigned. MetaNetX MNXR55700.
- 1-hydroxy-2-methyl-2-(E)-butenyl 4-diphosphate + H+ + NADH → Dimethylallyl diphosphate + H2O + NAD+ in the cytosol. 1-hydroxy-2-methyl-2-(E)-butenyl 4-diphosphate reductase (dmpp) (EC 1.17.1.2), no gene assigned. MetaNetX MNXR68731.
- 2-trans,6-trans,10-trans-geranylgeranyl diphosphate(3-) + Isopentenyl diphosphate → all-trans-Pentaprenyl diphosphate + Diphosphate in the cytosol. geranylgeranyltranstransferase (EC 2.5.1.81), encoded by SI7_RS11485 or SI7_RS11490. MetaNetX MNXR71442.
- Isopentenyl diphosphate + all-trans-Pentaprenyl diphosphate → all-trans-Hexaprenyl diphosphate + Diphosphate in the cytosol. trans-pentaprenyltranstransferase (EC 2.5.1.90), encoded by SI7_RS11485 or SI7_RS11490. MetaNetX MNXR74519.
- all-trans-Hexaprenyl diphosphate + Isopentenyl diphosphate → all-trans-Heptaprenyl diphosphate + Diphosphate in the cytosol. trans-hexaprenyltranstransferase (EC 2.5.1.30), encoded by SI7_RS11485 and SI7_RS11490. MetaNetX MNXR69238.
- all-trans-Heptaprenyl diphosphate + Isopentenyl diphosphate → all-trans-Octaprenyl diphosphate + Diphosphate in the cytosol. all-trans-Heptaprenyltransferase (EC 2.5.1.90), no gene assigned. MetaNetX MNXR74518.
- Farnesyl diphosphate + 4 Isopentenyl diphosphate → all-trans-Heptaprenyl diphosphate + 4 Diphosphate in the cytosol. prenyl transferase (EC 2.5.1.30), no gene assigned.